Pathway: Bacterial secretion system - Staphylococcus aureus subsp. aureus COL (MRSA)
KEGG pathway sac03070
Organism: Staphylococcus aureus subsp. aureus COL (MRSA) (Prokaryotes > Bacteria > Bacilli > Staphylococcus)
Genes are placed on KEGG's reference pathway by orthology. The organism may not use every step.
Class: Environmental Information Processing > Membrane transport

Gram-negative bacteria secrete a wide range of proteins whose functions include biogenesis of organelles, such as pilli and flagella, nutrient acquisition, virulence, and efflux of drugs and other toxins. Six distinct secretion systems have been shown to mediate protein export through the inner and outer membranes of Gram-negative bacteria. These pathways are highly conserved throughout the Gram-negative bacterial species. In Gram-positive bacteria, secreted proteins are commonly translocated across the single membrane by the Sec pathway or the two-arginine (Tat) pathway.

## Genes
* SACOL1692: protein-export membrane protein SecDF [K12257]
* secE (SACOL0581): preprotein translocase, SecE subunit [K03073]
* secG (SACOL0844): preprotein translocase, SecG subunit [K03075]
* SACOL2675: SecY/Sec61-alpha family protein [K03076]
* secY (SACOL2219): preprotein translocase, SecY subunit [K03076]
* yajC (SACOL1693): preprotein translocase, YajC subunit [K03210]
* SACOL2082: membrane protein, putative [K03217]
* SACOL2671: secA family protein [K03070; EC 7.4.2.8]
* secA (SACOL0816): preprotein translocase, SecA subunit [K03070; EC 7.4.2.8]
* SACOL1251: cell division protein FtsY, putative [K03110]
* ffh (SACOL1253): signal recognition particle protein [K03106; EC 3.6.5.4]
* SACOL0418: mttA/Hcf106 family protein [K03116]
* SACOL0417: MttB family protein [K03118]
